Organism: Homo sapiens
Category: Metabolite Pathway / Metabolic

Description
A triglyceride (TG, triacylglycerol, TAG, or triacylglyceride) is an ester derived from glycerol and three fatty acids. Triglycerides are the main constituents of body fat in humans and other animals, as well as vegetable fat. They are also present in the blood to enable the bidirectional transference of adipose fat and blood glucose from the liver, and are a major component of human skin oils. (Wikipedia) De novo biosynthesis of triglycerides is also known as the phosphatidic acid pathway, and it is mainly associated with the liver and adipose tissue. All membrane-localized enzymes are coloured dark green in the image. First, dihydroxyacetone phosphate (or glycerone phosphate) from glycolysis is used by the cytosolic enzyme glycerol-3-phosphate dehydrogenase [NAD(+)] to synthesize sn-glycerol 3-phosphate. Second, the mitochondrial outer membrane enzyme glycerol-3-phosphate acyltransferase esterifies an acyl-group to the sn-1 position of sn-glycerol 3-phosphate to form 1-acyl-sn-glycerol 3-phosphate (lysophosphatidic acid or LPA). The next three steps are localized to the endoplasmic reticulum membrane. The enzyme 1-acyl-sn-glycerol-3-phosphate acyltransferase converts LPA into phosphatidic acid (1,2-diacyl-sn-glycerol 3-phosphate) by esterifying an acyl-group to the sn-2 position of the glycerol backbone. Next, magnesium-dependent phosphatidate phosphatase catalyzes the conversion of phosphatidic acid into diacylglycerol. Last, the enzyme diacylglycerol O-acyltransferase synthesizes triacylglycerol from diacylglycerol and a fatty acyl-CoA.

Proteins
Glycerol-3-phosphate acyltransferase 1, mitochondrial (GPAM, Q9HCL2); Glycerol-3-phosphate dehydrogenase [NAD(+)], cytoplasmic (GPD1, P21695); 1-acyl-sn-glycerol-3-phosphate acyltransferase alpha (AGPAT1, Q99943); Diacylglycerol O-acyltransferase 1 (DGAT1, O75907); Phosphatidate phosphatase LPIN1 (LPIN1, Q14693)

Metabolites
Coenzyme A; DG(20:0/18:2(9Z,12Z)/0:0); Dihydroxyacetone phosphate; Eicosanoyl-CoA; Erucoyl-CoA; Glycerol 3-phosphate; Hydrogen Ion; LPA(20:0/0:0); Linoleoyl-CoA; NAD; NADH; PA(20:0/18:2(9Z,12Z)); Phosphate; TG(20:0/18:2(9Z,12Z)/22:1(13Z)); Water

Reactions
1. NADH + Dihydroxyacetone phosphate + Hydrogen Ion => NAD + Glycerol 3-phosphate; catalysed by Glycerol-3-phosphate dehydrogenase [NAD(+)], cytoplasmic (GPD1)
2. Eicosanoyl-CoA + Glycerol 3-phosphate => Coenzyme A + LPA(20:0/0:0); catalysed by Glycerol-3-phosphate acyltransferase 1, mitochondrial (GPAM)
3. Linoleoyl-CoA + LPA(20:0/0:0) => Coenzyme A + PA(20:0/18:2(9Z,12Z)); catalysed by 1-acyl-sn-glycerol-3-phosphate acyltransferase alpha (AGPAT1)
4. Water + PA(20:0/18:2(9Z,12Z)) => Phosphate + DG(20:0/18:2(9Z,12Z)/0:0); catalysed by Phosphatidate phosphatase LPIN1 (LPIN1)
5. DG(20:0/18:2(9Z,12Z)/0:0) + Erucoyl-CoA => Coenzyme A + TG(20:0/18:2(9Z,12Z)/22:1(13Z)); catalysed by Diacylglycerol O-acyltransferase 1 (DGAT1)

Linked pathways
Glycolysis via Dihydroxyacetone phosphate

References
PMID 18238778, PMID 21873652, PMID 16214399, PMID 8944226, PMID 24549054, PMID 7772607, PMID 14702039, PMID 17974005

Pathway: De Novo Triacylglycerol Biosynthesis TG(20:0/18:2(9Z,12Z)/22:1(13Z)) (SMP0019212, PW020087)